One subsystem of EMBL GEMs Afipia birgiae 34632, a genome-scale metabolic model of Afipia birgiae 34632: 9 reactions and 9 genes.
The model file names no subsystems; reactions are grouped by the subsystem or pathway that their identifiers have in BiGG, VMH, KEGG or MetaCyc, so a group may be only a fragment of its pathway.

reaction | equation | compartment | EC | gene rule | PMID
Allantoinase | Allantoin + H2O → Allantoate + H+ | cytosol | 3.5.2.5 | WP_019199432.1 | -
Carbamate kinase | ATP + CO2 + Ammonium ⇌ ADP + Carbamoyl phosphate + 2 H+ | cytosol | 2.7.2.2 | WP_019196114.1 | -
GLYCL 2 | CO2 + 5,10-Methylenetetrahydrofolate + NADH + Ammonium → Glycine + NAD+ + 5,6,7,8-Tetrahydrofolate | cytosol | 2.1.2.10 | WP_019196309.1 | -
Carboxylic acid dissociation | CO2 + H2O ⇌ Carbonic acid | cytosol | - | WP_019199129.1 | -
Ferredoxin-nitrate reductase | 2 H+ + Nitrate + 2 Reduced ferredoxin → H2O + Nitrite + 2 Oxidized ferredoxin | cytosol | 1.7.7.2 | WP_019197096.1 | -
Ferredoxin-Nitrite Reductase | 8 H+ + Nitrite + 6 Reduced ferredoxin → 2 H2O + Ammonium + 6 Oxidized ferredoxin | cytosol | 1.7.7.1 | WP_019197093.1 | -
Nitrate reductase (Ubiquinol-8) | Ubiquinol-8 [cytosol] + Nitrate [periplasm] → Ubiquinone-8 [cytosol] + H2O [periplasm] + Nitrite [periplasm] | several | - | WP_019195944.1 and WP_040427176.1 and WP_040427178.1 | -
Nitrate reductase (Menaquinol-8) (periplasm) | Menaquinol 8 [cytosol] + Nitrate [periplasm] → Menaquinone 8 [cytosol] + H2O [periplasm] + Nitrite [periplasm] | several | 1.7.99.4 | WP_019195944.1 and WP_040427176.1 and WP_040427178.1 | -
Ureidoglycolate hydrolase | 2 H+ + H2O + (-)-Ureidoglycolate → CO2 + Glyoxylate + 2 Ammonium | cytosol | 3.5.3.19 | - | -

Subsystem: Nitrogen metabolism